NAD phosphorylation and dephosphorylation in an organism or community that the file does not name
Subsystem of ecoli_k12_genome (kshitijtandon/fisabio-gapseq-workshop), a genome-scale metabolic model of an organism or community that the file does not name. It holds 12 reactions and 9 genes.

1. ATP:NAD+ 2'-phosphotransferase (rxn00077_c0), EC 2.7.1.23
   ATP + NAD -> H+ + ADP + NADP  (cytosol)
   Genes: NP_417105.1

2. Glycerone phosphate phosphohydrolase (alkaline optimum) (rxn00743_c0), EC 3.1.3.2
   H2O + Glycerone-phosphate -> Phosphate + Glycerone  (cytosol)
   Genes: NP_414917.2 or NP_415500.1 or NP_415522.1 or NP_416280.1 or NP_417224.1 or NP_418479.1

3. thiamin monophosphate phosphohydrolase (rxn01539_c0), EC 3.1.3.2
   H2O + Thiamine phosphate -> Phosphate + Thiamin  (cytosol)
   Genes: NP_414917.2 or NP_415500.1 or NP_415522.1 or NP_416280.1 or NP_417224.1 or NP_418479.1

4. 4-Nitrophenyl phosphate phosphohydrolase (rxn02166_c0), EC 3.1.3.2
   H2O + 4-Nitrophenyl phosphate -> Phosphate + PNP  (cytosol)
   Genes: NP_414917.2 or NP_415500.1 or NP_415522.1 or NP_416280.1 or NP_417224.1 or NP_418479.1

5. 2-Amino-4-hydroxy-6-(erythro-1,2,3-trihydroxypropyl) dihydropteridine triphosphate phosphohydrolase (alkaline optimum) (rxn03167_c0), EC 3.1.3.2, 3.1.3.1
   3 H2O + 7,8-Dihydroneopterin 3'-triphosphate -> 3 Phosphate + 2 H+ + Dihydroneopterin  (cytosol)
   Genes: NP_414917.2 or NP_415500.1 or NP_415522.1 or NP_416280.1 or NP_417224.1 or NP_418479.1

6. NAD(P) transhydrogenase (periplasm) (rxn09295_c0), EC 7.1.1.1, 1.6.1.5
   NADH [cytosol] + NADP [cytosol] + 2 H+ [extracellular space] -> 2 H+ [cytosol] + NAD [cytosol] + NADPH [cytosol]
   Genes: NP_416119.1 and NP_416120.1

7. NAD kinase (GTP) (rxn10056_c0), EC 2.7.1.23
   NAD + GTP -> H+ + NADP + GDP  (cytosol)
   Genes: NP_417105.1

8. NAD kinase (dATP) (rxn10057_c0), EC 2.7.1.23
   NAD + dATP -> H+ + NADP + dADP  (cytosol)
   Genes: NP_417105.1

9. NAD kinase (dGTP) (rxn10058_c0), EC 2.7.1.23
   NAD + dGTP -> H+ + NADP + dGDP  (cytosol)
   Genes: NP_417105.1

10. NAD kinase (dCTP) (rxn10059_c0), EC 2.7.1.23
   NAD + dCTP -> H+ + NADP + dCDP  (cytosol)
   Genes: NP_417105.1

11. NAD kinase (dTTP) (rxn10060_c0), EC 2.7.1.23
   NAD + TTP -> H+ + NADP + dTDP  (cytosol)
   Genes: NP_417105.1

12. alkaline phosphatase (rxn25123_c0), EC 3.1.3.2, 3.1.3.1
   H2O + ethylphosphate -> Phosphate + Ethanol  (cytosol)
   Genes: NP_414917.2 or NP_415500.1 or NP_415522.1 or NP_416280.1 or NP_417224.1 or NP_418479.1